One subsystem of Generated by homology with MetaCyc database (JunGeng/Microbiota-D3), a genome-scale metabolic model of Ruminococcus sp.: 11 reactions and 9 genes.

reaction | equation | compartment | EC | gene rule | PMID
cobalt-precorrin 3 synthase | cobalt-factor III + A(H2) -> an oxidized electron carrier + cobalt-precorrin-3 | system | - | YP_007782594.1 | -
cobalt-precorrin-3 (C17)-methyltransferase;cobalt-precorrin 3 methyltransferase | cobalt-precorrin-3 + S-Adenosyl-L-methionine -> S-adenosyl-L-homocysteine + cobalt-precorrin-4 | system | - | YP_007782594.1 | -
cobalt precorrin-4 (C11)-methyltransferase | cobalt-precorrin-4 + S-Adenosyl-L-methionine -> S-adenosyl-L-homocysteine + cobalt-precorrin-5A + H+ | system | 2.1.1.271 | YP_007782592.1 | 9665173
cobalt-precorrin 5A hydrolase | cobalt-precorrin-5A + H2O -> acetaldehyde + cobalt-precorrin-5B + H+ | system | 3.7.1.12 | YP_007782593.1 | -
cobalt-precorrin-5B (C1)-methyltransferase | cobalt-precorrin-5B + S-Adenosyl-L-methionine -> S-adenosyl-L-homocysteine + cobalt-precorrin-6A | system | 2.1.1.195 | YP_007782590.1 | -
cobalt-precorrin-6A reductase | cobalt-precorrin-6A + NADH -> cobalt-precorrin-6B + NAD+ | system | 1.3.1.106 | YP_007782595.1 | -
cobalt-precorrin-8 methylmutase | cobalt-precorrin-8 -> cobyrinate + H+ | system | 5.4.99.60 | YP_007782599.1 | -
uroporphyrinogen-III C-methyltransferase;uroporphyrin-III (C2)-methyltransferase;S-adenosyl-L-methionine:uroporphyrinogen-III C-methyltransferase;uroporphyrinogen-III (C2)-methyltransferase | S-Adenosyl-L-methionine + uroporphyrinogen-III -> S-adenosyl-L-homocysteine + precorrin-1 + H+ | system | - | YP_007783056.1 | -
uroporphyrinogen-III (C7)-methyltransferase;uroporphyrin-III (C7)-methyltransferase;precorrin-1 C-methyltransferase;S-adenosyl-L-methionine:precorrin-1 C-methyltransferase | precorrin-1 + S-Adenosyl-L-methionine -> S-adenosyl-L-homocysteine + precorrin-2 | system | - | YP_007783056.1 | -
precorrin-2 dehydrogenase | precorrin-2 + NAD+ -> NADH + 2 H+ + sirohydrochlorin | system | 1.3.1.76 | YP_007783056.1 | -
sirohydrochlorin cobaltochelatase | Co2+ + sirohydrochlorin -> cobalt-sirohydrochlorin + 2 H+ | system | 4.99.1.3 | YP_007783061.1 or YP_007783771.1 | -

Genes: YP_007783056.1, YP_007782594.1, YP_007783061.1, YP_007783771.1, YP_007782599.1, YP_007782595.1, YP_007782590.1, YP_007782593.1, YP_007782592.1

Subsystem: cob(II)yrinate a,c-diamide biosynthesis I (early cobalt insertion)